Valine, leucine, and isoleucine metabolism in Achromobacter xylosoxidans
Subsystem of Achromobacter xylosoxidans GCA_034424905.1 (cristalzucsd/Achromobacter_xylosoxidans), a genome-scale metabolic model of Achromobacter xylosoxidans. It holds 16 reactions and 21 genes.
The model file names no subsystems; reactions are grouped by the subsystem or pathway that their identifiers have in BiGG, VMH, KEGG or MetaCyc, so a group may be only a fragment of its pathway.

1. 3-isopropylmalate dehydrogenase, EC 1.1.1.85
   NAD+ + 3-Carboxy-2-hydroxy-4-methylpentanoate => H+ + NADH + 3-Carboxy-4-methyl-2-oxopentanoate  (cytoplasm)
   Genes: G_MDZ5626638__46__1 or G_MDZ5628577__46__1

2. 2-Oxo-4-methyl-3-carboxypentanoate decarboxylation, EC 1.1.1.85
   H+ + 3-Carboxy-4-methyl-2-oxopentanoate => 4-Methyl-2-oxopentanoate + CO2  (cytoplasm)
   Genes: G_MDZ5626638__46__1

3. Leucine transaminase, EC 2.6.1.42, 2.6.1.6, 2.6.1.67
   4-Methyl-2-oxopentanoate + L-Glutamate <=> 2-Oxoglutarate + L-Leucine  (cytoplasm)
   Genes: G_MDZ5623991__46__1 or G_MDZ5625366__46__1

4. Isoleucine transaminase, EC 2.6.1.42
   2-Oxoglutarate + L-Isoleucine <=> L-Glutamate + (S)-3-Methyl-2-oxopentanoate  (cytoplasm)
   Genes: G_MDZ5623991__46__1 or G_MDZ5625366__46__1

5. Valine transaminase, EC 2.6.1.42, 2.6.1.6
   2-Oxoglutarate + L-Valine <=> L-Glutamate + 3-Methyl-2-oxobutanoate  (cytoplasm)
   Genes: G_MDZ5625187__46__1 or G_MDZ5623991__46__1 or G_MDZ5623991__46__1

6. 2-isopropylmalate synthase, EC 2.3.3.13
   Acetyl-CoA + 3-Methyl-2-oxobutanoate + H2O => H+ + 3-Carboxy-3-hydroxy-4-methylpentanoate + CoA  (cytoplasm)
   Genes: G_MDZ5628833__46__1 or G_MDZ5628369__46__1

7. 2-isopropylmalate hydratase, EC 4.2.1.33
   2-Isopropylmaleate + H2O <=> 3-Carboxy-3-hydroxy-4-methylpentanoate  (cytoplasm)
   Genes: (G_MDZ5625063__46__1 or G_MDZ5626636__46__1) and (G_MDZ5626637__46__1 or G_MDZ5625064__46__1)

8. Valine-pyruvate aminotransferase, EC 2.6.1.66
   3-Methyl-2-oxobutanoate + L-Alanine <=> L-Valine + Pyruvate  (cytoplasm)
   Genes: G_MDZ5629071__46__1

9. 2-aceto-2-hydroxybutanoate synthase, EC 2.2.1.6
   H+ + 2-Oxobutanoate + Pyruvate => (S)-2-Aceto-2-hydroxybutanoate + CO2  (cytoplasm)
   Genes: (G_MDZ5623887__46__1 or G_MDZ5623887__46__1) and G_MDZ5623886__46__1

10. Ketol-acid reductoisomerase (2-Acetolactate), EC 1.1.1.86
   H+ + (S)-2-Aceto-2-hydroxybutanoate + NADPH <=> NADP+ + (R)-2,3-Dihydroxy-3-methylpentanoate  (cytoplasm)
   Genes: G_MDZ5623885__46__1

11. Dihydroxy-acid dehydratase (2,3-dihydroxy-3-methylpentanoate), EC 4.2.1.9
   (R)-2,3-Dihydroxy-3-methylpentanoate => H2O + (S)-3-Methyl-2-oxopentanoate  (cytoplasm)
   Genes: G_MDZ5624352__46__1 or G_MDZ5626737__46__1 or G_MDZ5628367__46__1

12. Acetolactate synthase, EC 2.2.1.6
   H+ + 2 Pyruvate => (S)-2-Acetolactate + CO2  (cytoplasm)
   Genes: (G_MDZ5623887__46__1 or G_MDZ5623887__46__1) and G_MDZ5623886__46__1

13. Ketol-acid reductoisomerase (2,3-dihydroxy-3-methylbutanoate), EC 1.1.1.86, 1.1.1.383
   (R)-2,3-Dihydroxy-3-methylbutanoate + NADP+ <=> H+ + (S)-2-Acetolactate + NADPH  (cytoplasm)
   Genes: G_MDZ5623885__46__1

14. Dihydroxy-acid dehydratase (2,3-dihydroxy-3-methylbutanoate), EC 4.2.1.9
   (R)-2,3-Dihydroxy-3-methylbutanoate => 3-Methyl-2-oxobutanoate + H2O  (cytoplasm)
   Genes: G_MDZ5624352__46__1 or G_MDZ5626737__46__1 or G_MDZ5628367__46__1

15. 3-isopropylmalate dehydratase, EC 4.2.1.33
   3-Carboxy-2-hydroxy-4-methylpentanoate <=> 2-Isopropylmaleate + H2O  (cytoplasm)
   Genes: (G_MDZ5626636__46__1 or G_MDZ5625063__46__1) and (G_MDZ5626637__46__1 or G_MDZ5625064__46__1)

16. L-threonine deaminase, EC 4.3.1.19
   L-Threonine => Ammonium + 2-Oxobutanoate  (cytoplasm)
   Genes: G_MDZ5623879__46__1 or G_MDZ5628252__46__1 or G_MDZ5626422__46__1

Genes: G_MDZ5623991__46__1, G_MDZ5625366__46__1, G_MDZ5625187__46__1, G_MDZ5625063__46__1, G_MDZ5626636__46__1, G_MDZ5626637__46__1, G_MDZ5625064__46__1, G_MDZ5623887__46__1, G_MDZ5623886__46__1, G_MDZ5624352__46__1, G_MDZ5626737__46__1, G_MDZ5628367__46__1, G_MDZ5626638__46__1, G_MDZ5628577__46__1, G_MDZ5628833__46__1, G_MDZ5628369__46__1, G_MDZ5623879__46__1, G_MDZ5628252__46__1, G_MDZ5626422__46__1, G_MDZ5629071__46__1, G_MDZ5623885__46__1